Pathway: Efferocytosis - Serratia sp. Tan611
KEGG pathway sert04148
Organism: Serratia sp. Tan611 (Prokaryotes > Bacteria > Enterobacteria > Serratia)
Derived from the reference map by orthology, which does not show that the pathway is active here.
Only part of this genome's gene assignments is listed here.
Class: Cellular Processes > Transport and catabolism

Genes
  speC (TAN611_4017): ornithine decarboxylase [K01581; EC 4.1.1.17]
